Cardiolipin Biosynthesis CL(13:0/a-13:0/i-17:0/a-21:0) (SMP0196378)

Organism: Homo sapiens
Category: Metabolite Pathway / Metabolic

Description:
Cardiolipin (CL) is an important component of the inner mitochondrial membrane where it constitutes about 20% of the total lipid composition. It is essential for the optimal function of numerous enzymes that are involved in mitochondrial energy metabolism (Wikipedia). Cardiolipin biosynthesis occurs mainly in the mitochondria, but there also exists an alternative synthesis route for CDP-diacylglycerol that takes place in the endoplasmic reticulum. This second route may supplement this pathway. All membrane-localized enzymes are coloured dark green in the image. First, dihydroxyacetone phosphate (or glycerone phosphate) from glycolysis is used by the cytosolic enzyme glycerol-3-phosphate dehydrogenase [NAD(+)] to synthesize sn-glycerol 3-phosphate. Second, the mitochondrial outer membrane enzyme glycerol-3-phosphate acyltransferase esterifies an acyl-group to the sn-1 position of sn-glycerol 3-phosphate to form 1-acyl-sn-glycerol 3-phosphate (lysophosphatidic acid or LPA). Third, the enzyme 1-acyl-sn-glycerol-3-phosphate acyltransferase converts LPA into phosphatidic acid (PA or 1,2-diacyl-sn-glycerol 3-phosphate) by esterifying an acyl-group to the sn-2 position of the glycerol backbone. PA is then transferred to the inner mitochondrial membrane to continue cardiolipin synthesis. Fourth, magnesium-dependent phosphatidate cytidylyltransferase catalyzes the conversion of PA into CDP-diacylglycerol. Fifth, CDP-diacylglycerol--glycerol-3-phosphate 3-phosphatidyltransferase synthesizes phosphatidylglycerophosphate (PGP). Sixth, phosphatidylglycerophosphatase and protein-tyrosine phosphatase dephosphorylates PGP to form phosphatidylglycerol (PG). Last, cardiolipin synthase catalyzes the synthesis of cardiolipin by transferring a phosphatidyl group from a second CDP-diacylglycerol to PG. It requires a divalent metal cation cofactor.

Reactions among these elements:
1. Dihydroxyacetone phosphate + NADH => Glycerol 3-phosphate + NAD; catalyst: Glycerol-3-phosphate dehydrogenase [NAD(+)], cytoplasmic (GPD1)

Proteins:
Glycerol-3-phosphate dehydrogenase [NAD(+)], cytoplasmic (GPD1, P21695); 1-Acyl-sn-glycerol-3-phosphate acyltransferase epsilon (AGPAT5, Q9NUQ2); Phosphatidate cytidylyltransferase 2 (CDS2, O95674); CDP-diacylglycerol--glycerol-3-phosphate 3-phosphatidyltransferase, mitochondrial (PGS1, Q32NB8); Phosphatidylglycerophosphatase and protein-tyrosine phosphatase 1 (PTPMT1, Q8WUK0); Cardiolipin synthase (CRLS1, Q9UJA2); Glycerol-3-phosphate acyltransferase

Genes in the diagram:
GPAM

Metabolites:
Anteisotridecanoyl-CoA; CDP-DG(i-17:0/a-21:0); Coenzyme A; Cytidine monophosphate; Cytidine triphosphate; Dihydroxyacetone phosphate; Glycerol 3-phosphate; Hydrogen Ion; NAD; NADH; PG(16:0/16:0); Phosphate; Pyrophosphate; Tridecanoyl-CoA; Water

References:
PMID 16678169, PMID 21173190, PMID 22409430, PMID 16460752, PMID 24549054, PMID 7772607, PMID 14702039, PMID 17974005